Other glycan degradation - Glaesserella parasuis ZJ0906
KEGG pathway hpaz00511
Organism: Glaesserella parasuis ZJ0906 (Prokaryotes > Bacteria > other Gammaproteobacteria > Glaesserella)
Projected from a reference pathway through KEGG orthologs, so not all of it need apply to this organism.
Class: Metabolism > Glycan biosynthesis and metabolism

Genes:
K756_11020: neuraminidase/exo-alpha-sialidase nanH [K01186; EC 3.2.1.18]
K756_07455: Beta-galactosidase [K01190; EC 3.2.1.23]
K756_10570: alpha-L-fucosidase [K01206; EC 3.2.1.51]
